One subsystem of iCTH669 (Wheaties91/ctherm_tsacch_coculture), a genome-scale metabolic model of an organism or community that the file does not name: 5 reactions and 3 genes.
The model file names no subsystems; reactions are grouped by the subsystem or pathway that their identifiers have in BiGG, VMH, KEGG or MetaCyc, so a group may be only a fragment of its pathway.

reaction | equation | compartment | EC | gene rule | PMID
L-aspartate oxidase | L Aspartate c + NAD_c -> H plus c + Iminoaspartate_c + NADH_c | cytosol | 1.4.1.21 | GenBank_L__aspartate_oxidase_Clo1313_3018 | -
Nicotinate nucleotide adenylyltransferase | ATP_c + H plus c + Nicotinate ribonucleotide c -> Deamido NAD c + PPi_c | cytosol | 2.7.7.18 | GenBank_nicotinate_nicotinamide_nucleotide_adenylyltransferase_Clo1313_1016 | -
Deamino-NAD+ nucleotidohydrolase | Deamido NAD c + H2O_c -> AMP_c + Nicotinate ribonucleotide c + 2 H plus c | cytosol | 3.6.1.22, 3.6.1.9 | GenBank_MazG_family_protein_Clo1313_0245 | -
L-aspartate oxidase (nadp) | L Aspartate c + NADP_c -> H plus c + Iminoaspartate_c + NADPH_c | cytosol | 1.4.1.21 | GenBank_L__aspartate_oxidase_Clo1313_3018 | -
NAD+ phosphohydrolase | NAD_c + H2O_c -> AMP_c + Nicotinamide ribonucleotide c + 2 H plus c | cytosol | 3.6.1.22, 3.6.1.9 | GenBank_MazG_family_protein_Clo1313_0245 | -

Subsystem: Nicotinate and nicotinamide metabolism